Roseibacterium-elongatum (paromita98/RECONSTRUCTION-OF-GENOME-SCALE-METABOLIC-MODEL): 1,2-propanediol biosynthesis from lactate (engineered)
Organism: Roseicyclus elongatus
5 reactions.

reaction | equation | compartment | EC | gene rule | PMID
lactoyl-CoA:propanoate CoA-transferase | Propionate + Lactoyl-CoA <=> H+ + L-Lactate + Propionyl-CoA | cytosol | 2.8.3.1 | - | -
Acetyl-CoA:propanoate CoA-transferase | Acetyl-CoA + Propionate <=> Acetate + Propionyl-CoA | cytosol | 2.8.3.1 | - | -
rxn03798 | Acetate + Lactoyl-CoA <=> H+ + L-Lactate + Acetyl-CoA | cytosol | 2.8.3.1 | - | -
Propane-1,2-diol:NAD+ 1-oxidoreductase | NADP + 1,2-Propanediol <=> H+ + NADPH + Lactaldehyde | cytosol | 1.1.1.21, 1.1.1.139 | - | -
Propane-1,2-diol:NAD+ 1-oxidoreductase | NADP + (2S)-propane-1,2-diol <=> H+ + NADPH + L-Lactaldehyde | cytosol | 1.1.1.21, 1.1.1.139 | - | -